L-alanine degradation I in an organism or community that the file does not name
Subsystem of myb71 (jotech/gapseq), a genome-scale metabolic model of an organism or community that the file does not name. It holds 6 reactions and 6 genes.

1. alanine racemase, EC 5.1.1.10, 5.1.1.1
   L-Alanine ⇌ D-Alanine  (cytosol)
   Genes: MYb71_1_1961 or MYb71_1_291 or MYb71_1_333 or MYb71_1_485 or MYb71_1_826 or MYb71_3_77

2. glutamine racemase, EC 5.1.1.10, 5.1.1.1
   L-Glutamine ⇌ D-Glutamine  (cytosol)
   Genes: MYb71_1_1961 or MYb71_1_291 or MYb71_1_333 or MYb71_1_485 or MYb71_1_826 or MYb71_3_77

3. serine racemase, EC 5.1.1.10, 5.1.1.1
   L-Serine ⇌ D-Serine  (cytosol)
   Genes: MYb71_1_1961 or MYb71_1_291 or MYb71_1_333 or MYb71_1_485 or MYb71_1_826 or MYb71_3_77

4. ornithine racemase, EC 5.1.1.10, 5.1.1.1
   Ornithine ⇌ D-Ornithine  (cytosol)
   Genes: MYb71_1_1961 or MYb71_1_291 or MYb71_1_333 or MYb71_1_485 or MYb71_1_826 or MYb71_3_77

5. 2-Amino-3-mercaptopropionic acid racemase, EC 5.1.1.10, 5.1.1.1
   L-Cysteine ⇌ D-Cysteine  (cytosol)
   Genes: MYb71_1_1961 or MYb71_1_291 or MYb71_1_333 or MYb71_1_485 or MYb71_1_826 or MYb71_3_77

6. amino-acid racemase, EC 5.1.1.10, 5.1.1.1
   L-Amino acid ⇌ D-Amino acid  (cytosol)
   Genes: MYb71_1_1961 or MYb71_1_291 or MYb71_1_333 or MYb71_1_485 or MYb71_1_826 or MYb71_3_77

Genes: MYb71_1_1961, MYb71_1_291, MYb71_1_333, MYb71_1_485, MYb71_1_826, MYb71_3_77